Path2Models BMID000000140653: Tyrosine metabolism
Organism: Shigella flexneri 2a str. 301
17 reactions and 17 genes.
The model assigns no subsystems; reactions are grouped by the KEGG pathway of their KEGG reaction, so a group may be only a fragment of its pathway. Arrows are two-way because the pipeline did not curate directions.

- 2-oxoglutarate + L-tyrosine zwitterion ⇌ 3-(4-hydroxyphenyl)pyruvate + L-glutamate in the intracellular. L-tyrosine:2-oxoglutarate aminotransferase (EC 2.6.1.1, 2.6.1.5, 2.6.1.57, 2.6.1.9), encoded by aspC [SF0925] or hisC [SF2083] or tyrB [SF4151].
- H(+) + H2O + dioxygen + L-tyrosine zwitterion ⇌ H(+) + NH4(+) + 3-(4-hydroxyphenyl)pyruvate + hydrogen peroxide in the intracellular. L-Tyrosine:oxygen oxidoreductase (deaminating) (EC 1.4.3.2), encoded by aspC [SF0925] or hisC [SF2083] or tyrB [SF4151].
- pyruvate + L-tyrosine zwitterion ⇌ 3-(4-hydroxyphenyl)pyruvate + L-alanine zwitterion in the intracellular. L-tyrosine:pyruvate aminotransferase (EC 2.6.1.58), encoded by aspC [SF0925] or hisC [SF2083] or tyrB [SF4151].
- (3E)-5-oxopent-3-ene-1,2,5-tricarboxylate ⇌ 5-Carboxy-2-oxohept-3-enedioate in the intracellular. 5-Carboxymethyl-2-hydroxymuconate delta2,delta4-2-oxo,delta3-isomerase (EC 5.3.3.10), encoded by hpaF [SF4381].
- H(+) + 5-Carboxy-2-oxohept-3-enedioate ⇌ CO(2) + 2-oxohept-3-enedioate in the intracellular. 5-oxopent-3-ene-1,2,5-tricarboxylate carboxy-lyase (EC 4.1.1.68), encoded by hpaG [SF4384].
- 2-oxohept-3-enedioate + H2O ⇌ 4-hydroxy-2-ketopimelate in the intracellular. R04895 (EC 4.2.1.-), encoded by hpaH [SF4380] or MetaCyc_GD39_222397_MONOMER.
- 4-oxobutanoate + pyruvate ⇌ 4-hydroxy-2-ketopimelate in the intracellular. 4-hydroxy-2-oxo-heptandioate succinate semialdehyde-lyase (pyruvate-forming) (EC 4.1.2.-, 4.1.2.n4), encoded by hpaI [SF4379] or MetaCyc_GD39_222396_MONOMER.
- H2O + 2-Oxohept-3-enedioate ⇌ 4-hydroxy-2-ketopimelate in the intracellular. R04131 (EC 4.2.1.-), encoded by hpaH [SF4380].
- 2-oxohept-3-enedioate ⇌ 2-Oxohept-3-enedioate in the intracellular. R04134 (EC 5.3.3.-), encoded by hpaG [SF4384].
- H(+) + H(+) + (3E)-5-oxopent-3-ene-1,2,5-tricarboxylate + NADPH ⇌ 5-Carboxymethyl-2-hydroxymuconic semialdehyde + H2O + NADP(+) in the intracellular. 5-carboxymethyl-2-hydroxymuconic-semialdehyde:NADP+ oxidoreductase (EC 1.1.1.312, 1.2.1.45), encoded by hpaE [SF4383].
- H(+) + 5-Carboxymethyl-2-hydroxymuconic semialdehyde ⇌ dioxygen + (3,4-dihydroxyphenyl)acetate in the intracellular. 3,4-Dihydroxyphenylacetate:oxygen 2,3-oxidoreductase (decyclizing) (EC 1.13.11.15), encoded by hpaD [SF4382].
- H2O + (3,4-dihydroxyphenyl)acetate + NAD(+) ⇌ H(+) + NADH(2-) + dioxygen + 4-hydroxyphenylacetate in the intracellular. 4-hydroxyphenylacetate,NADH:oxygen oxidoreductase (3-hydroxylating) (EC 1.14.14.9), encoded by hpaC [SF4373] or SF4374 or SF4375.
- 3,4-dihydroxyphenylethyleneglycol + NAD(+) ⇌ H(+) + NADH(2-) + 3,4-dihydroxymandelaldehyde in the intracellular. 3,4-dihydroxyphenylethyleneglycol:NAD+ oxidoreductase (EC 1.1.1.1), encoded by adhE [SF1240] or adhP [SF1747] or yiaY [SF3627].
- H2O + (3,4-dihydroxyphenyl)acetate + NAD(+) ⇌ H(+) + NADH(2-) + 3-hydroxyphenylacetate + dioxygen in the intracellular. 3-Hydroxyphenylacetate,NADH:oxygen oxidoreductase (3-hydroxylating) (EC 1.14.14.9), encoded by hpaC [SF4373] or SF4374 or SF4375.
- 2 H(+) + NADH(2-) + (3E)-5-oxopent-3-ene-1,2,5-tricarboxylate ⇌ 5-Carboxymethyl-2-hydroxymuconic semialdehyde + H2O + NAD(+) in the intracellular. 5-carboxymethyl-2-hydroxymuconic-semialdehyde:NAD+ oxidoreductase (EC 1.1.1.312, 1.2.1.45, 1.2.1.60), encoded by hpaE [SF4383].
- 2 H(+) + NADH(2-) + succinate(2-) ⇌ 4-oxobutanoate + H2O + NAD(+) in the intracellular. Succinate-semialdehyde:NAD+ oxidoreductase (EC 1.2.1.16, 1.2.1.24), no gene assigned.
- 2 H(+) + succinate(2-) + NADPH ⇌ 4-oxobutanoate + H2O + NADP(+) in the intracellular. Succinate-semialdehyde:NADP+ oxidoreductase (EC 1.2.1.16, 1.2.1.79), no gene assigned.